One subsystem of Results_151012_glucose_0.25_iMM904_NADcorrected_1127_FTHFLm_YPD (tlawrence3/Tasmanian-Devil), a genome-scale metabolic model of Saccharomyces cerevisiae S288C: 9 reactions and 9 genes.
The model file names no subsystems; reactions are grouped by the subsystem or pathway that their identifiers have in BiGG, VMH, KEGG or MetaCyc, so a group may be only a fragment of its pathway.

1. S adenosyl L methionine3 hexaprenyl 4 5 dihydroxylate O methyltransferase  mitochondrial, EC 2.1.1.114
   3 Hexaprenyl 4 5 dihydroxybenzoate + S Adenosyl L methionine → 3 Hexaprenyl 4 hydroxy 5 methoxybenzoate + S Adenosyl L homocysteine + H  (mitochondrion)
   Genes: COQ3 [YOL096C] and COQ4 [YDR204W] and COQ5 [YML110C] and COQ6 [YGR255C] and CAT5 [YOR125C] and COQ8 [YGL119W] and COQ9 [YLR201C]

2. 3 Hexaprenyl 4 hydroxy 5 methoxybenzoate decarboxylase  mitochondrial, EC 4.1.1
   3 Hexaprenyl 4 hydroxy 5 methoxybenzoate → 2 Hexaprenyl 6 methoxyphenol + CO2  (mitochondrion)

3. 2 Hexaprenyl 6 methoxyphenol monooxygenase  mitochondrial
   2 Hexaprenyl 6 methoxyphenol + O2 → 2 Hexaprenyl 6 methoxy 1 4 benzoquinone + H2O  (mitochondrion)
   Genes: COQ3 [YOL096C] and COQ4 [YDR204W] and COQ5 [YML110C] and COQ6 [YGR255C] and CAT5 [YOR125C] and COQ8 [YGL119W] and COQ9 [YLR201C]

4. 2 hexaprenyl 6 methoxy 1 4 benzoquinone methyltransferase  mitochondrial
   2 Hexaprenyl 6 methoxy 1 4 benzoquinone + S Adenosyl L methionine → 2 hexaprenyl 3 methyl 6 methoxy 1 4 benzoquinone + S Adenosyl L homocysteine + H  (mitochondrion)
   Genes: COQ3 [YOL096C] and COQ4 [YDR204W] and COQ5 [YML110C] and COQ6 [YGR255C] and CAT5 [YOR125C] and COQ8 [YGL119W] and COQ9 [YLR201C]

5. 2 hexaprenyl 3 methyl 6 methoxy 1 4 benzoquinone monooxygenase  mitochondrial
   2 hexaprenyl 3 methyl 6 methoxy 1 4 benzoquinone + 0.5 O2 → 2 hexaprenyl 3 methyl 5 hydroxy 6 methoxy 1 4 benzoquinone  (mitochondrion)
   Genes: COQ3 [YOL096C] and COQ4 [YDR204W] and COQ5 [YML110C] and COQ6 [YGR255C] and CAT5 [YOR125C] and COQ8 [YGL119W] and COQ9 [YLR201C]

6. 2 hexaprenyl 3 methyl 5 hydroxy 6 methoxy 1 4 benzoquinone methyltransferase  mitochondrial
   2 hexaprenyl 3 methyl 5 hydroxy 6 methoxy 1 4 benzoquinone + S Adenosyl L methionine → S Adenosyl L homocysteine + H + Ubiquinone_6  (mitochondrion)
   Genes: COQ3 [YOL096C] and COQ4 [YDR204W] and COQ5 [YML110C] and COQ6 [YGR255C] and CAT5 [YOR125C] and COQ8 [YGL119W] and COQ9 [YLR201C]

7. 3 Hexaprenyl 4 5 dihydroxybenzoate hydroxylase  mitochondrial
   3 Hexaprenyl 4 hydroxybenzoate + 0.5 O2 → 3 Hexaprenyl 4 5 dihydroxybenzoate  (cytosol)

8. Trans pentaprenyltranstransferase  mitochondrial, EC 2.5.1.-
   Isopentenyl_diphosphate + all trans Pentaprenyl diphosphate → all trans Hexaprenyl diphosphate + Diphosphate  (mitochondrion)
   Genes: COQ1 [YBR003W]

9. Hydroxybenzoate octaprenyltransferase  mitochondrial, EC 2.5.1.39
   4_Hydroxybenzoate + all trans Hexaprenyl diphosphate → 3 Hexaprenyl 4 hydroxybenzoate + Diphosphate  (mitochondrion)
   Genes: COQ2 [YNR041C]

Genes: COQ3, COQ4, COQ5, COQ6, CAT5, COQ8, COQ9, COQ2, COQ1

Subsystem: Quinone Biosynthesis